AGORA2 Staphylococcus aureus M1142: Glutamate metabolism
Organism: Staphylococcus aureus M1142
7 reactions and 8 genes.

- 1-Pyrroline-5-carboxylate + 2 H2O + NAD+ → L-glutamate + H+ + NADH in the cytosol. 1-pyrroline-5-carboxylate dehydrogenase (EC 1.5.1.12), encoded by WW9_RS13895.
- ATP + L-glutamate + Ammonium → ADP + L-glutamine + H+ + phosphate in the cytosol. Glutamine Synthetase (EC 6.3.1.2), encoded by 1169267.3.754_18.peg.
- 2 L-glutamate + NADP+ ⇌ 2-Oxoglutarate + L-glutamine + H+ + NADPH in the cytosol. L-Glutamate:NADP+ oxidoreductase (transaminating) (EC 1.4.1.13), encoded by WW9_RS16820 and WW9_RS16815.
- 2-Oxoglutarate + D-alanine ⇌ D-Glutamate + Pyruvate in the cytosol. D-alanine transaminase (EC 2.6.1.21), encoded by WW9_RS09880.
- D-Glutamate ⇌ L-glutamate in the cytosol. glutamate racemase (EC 5.1.1.3), encoded by 1169267.3.592.peg.
- 2-Oxoglutarate + L-glutamine + H+ + NADH → 2 L-glutamate + NAD+ in the cytosol. glutamate synthase (NADH2) (EC 1.4.1.13), encoded by 1169267.3.2569_1.peg or 1169267.3.2570_2.peg.
- L-Glutamate 5-semialdehyde + H2O + NAD+ → L-glutamate + 2 H+ + NADH in the cytosol. 1-pyrroline-5-carboxylate dehydrogenase (EC 1.5.1.12), encoded by WW9_RS13895.